One subsystem of ECOR31_model (tsuruubi/ECORMA), a genome-scale metabolic model of an organism or community that the file does not name: 27 reactions and 30 genes.
The model file names no subsystems; reactions are grouped by the subsystem or pathway that their identifiers have in BiGG, VMH, KEGG or MetaCyc, so a group may be only a fragment of its pathway.

reaction | equation | compartment | EC | gene rule | PMID
Phosphoribosylaminoimidazole carboxylase (mutase rxn) | 5-amino-1-(5-phospho-D-ribosyl)imidazole-4-carboxylate ⇌ 5-phosphoribosyl-5-carboxyaminoimidazole | cytosol | 5.4.99.18 | ECOR31_cds_3859 | -
Aspartate carbamoyltransferase | L-Aspartate + Carbamoyl phosphate → N-Carbamoyl-L-aspartate + H+ + Phosphate | cytosol | 2.1.3.2 | ECOR31_cds_3402 or (ECOR31_cds_3401 and ECOR31_cds_3402) | -
Dihydroorotase | (S)-Dihydroorotate + H2O ⇌ N-Carbamoyl-L-aspartate + H+ | cytosol | 3.5.2.3 | ECOR31_cds_0087 or ECOR31_cds_2038 or ECOR31_cds_3114 | -
CTP synthase (glutamine) | ATP + L-Glutamine + H2O + UTP → ADP + CTP + L-Glutamate + 2 H+ + Phosphate | cytosol | 6.3.4.2 | ECOR31_cds_1157 | -
Dihydoorotic acid dehydrogenase (quinone8) | (S)-Dihydroorotate + Ubiquinone-8 → Orotate + Ubiquinol-8 | cytosol | - | ECOR31_cds_0230 | -
Orotate phosphoribosyltransferase | Orotidine 5'-phosphate + Diphosphate ⇌ Orotate + 5-Phospho-alpha-D-ribose 1-diphosphate | cytosol | 2.4.2.10 | ECOR31_cds_3814 | -
Glutamine phosphoribosyldiphosphate amidotransferase | L-Glutamine + H2O + 5-Phospho-alpha-D-ribose 1-diphosphate → L-Glutamate + Diphosphate + 5-Phospho-beta-D-ribosylamine | cytosol | 2.4.2.14 | ECOR31_cds_1518 | -
Phosphoribosylglycinamide synthase | ATP + Glycine + 5-Phospho-beta-D-ribosylamine ⇌ ADP + N1-(5-Phospho-D-ribosyl)glycinamide + H+ + Phosphate | cytosol | 6.3.4.13 | ECOR31_cds_4741 | -
Phosphoribosylglycinamide formyltransferase | 10-Formyltetrahydrofolate + N1-(5-Phospho-D-ribosyl)glycinamide ⇌ N2-Formyl-N1-(5-phospho-D-ribosyl)glycinamide + H+ + 5,6,7,8-Tetrahydrofolate | cytosol | 2.1.2.2 | ECOR31_cds_2899 | -
Phosphoribosylformylglycinamidine synthase | ATP + N2-Formyl-N1-(5-phospho-D-ribosyl)glycinamide + L-Glutamine + H2O → ADP + 2-(Formamido)-N1-(5-phospho-D-ribosyl)acetamidine + L-Glutamate + 2 H+ + Phosphate | cytosol | 6.3.5.3 | ECOR31_cds_2962 | -
Phosphoribosylaminoimidazole synthase | ATP + 2-(Formamido)-N1-(5-phospho-D-ribosyl)acetamidine → ADP + 5-amino-1-(5-phospho-D-ribosyl)imidazole + H+ + Phosphate | cytosol | 6.3.3.1 | ECOR31_cds_2898 | -
Phosphoribosylaminoimidazole carboxylase | 5-amino-1-(5-phospho-D-ribosyl)imidazole + ATP + Bicarbonate → 5-phosphoribosyl-5-carboxyaminoimidazole + ADP + H+ + Phosphate | cytosol | 6.3.4.18 | ECOR31_cds_3858 | -
Phosphoribosylaminoimidazolecarboxamide formyltransferase | 10-Formyltetrahydrofolate + 5-Amino-1-(5-Phospho-D-ribosyl)imidazole-4-carboxamide ⇌ 5-Formamido-1-(5-phospho-D-ribosyl)imidazole-4-carboxamide + 5,6,7,8-Tetrahydrofolate | cytosol | 2.1.2.3 | ECOR31_cds_4740 | -
IMP cyclohydrolase | H2O + IMP ⇌ 5-Formamido-1-(5-phospho-D-ribosyl)imidazole-4-carboxamide | cytosol | 2.1.2.3, 3.5.4.10 | ECOR31_cds_4740 | -
GAR transformylase-T | ATP + Formate + N1-(5-Phospho-D-ribosyl)glycinamide → ADP + N2-Formyl-N1-(5-phospho-D-ribosyl)glycinamide + H+ + Phosphate | cytosol | 2.1.2.- | ECOR31_cds_0664 | -
Dihydroorotic acid (menaquinone-8) | (S)-Dihydroorotate + Menaquinone 8 → Menaquinol 8 + Orotate | cytosol | - | ECOR31_cds_0230 | -
Orotidine-5'-phosphate decarboxylase | H+ + Orotidine 5'-phosphate → CO2 + UMP | cytosol | 4.1.1.23 | ECOR31_cds_1637 | -
Phosphoribosylaminoimidazolesuccinocarboxamide synthase | 5-amino-1-(5-phospho-D-ribosyl)imidazole-4-carboxylate + L-Aspartate + ATP → (S)-2-[5-Amino-1-(5-phospho-D-ribosyl)imidazole-4-carboxamido]succinate + ADP + H+ + Phosphate | cytosol | 6.3.2.6 | ECOR31_cds_3589 | -
Adenylosuccinate lyase | (S)-2-[5-Amino-1-(5-phospho-D-ribosyl)imidazole-4-carboxamido]succinate ⇌ 5-Amino-1-(5-Phospho-D-ribosyl)imidazole-4-carboxamide + Fumarate | cytosol | 4.3.2.2 | ECOR31_cds_0018 | -
Adenylsuccinate lyase | N6-(1,2-Dicarboxyethyl)-AMP ⇌ AMP + Fumarate | cytosol | 4.3.2.2 | ECOR31_cds_0018 | -
Pseudouridine kinase | ATP + Pseudouridine → ADP + H+ + Pseudouridine 5 phosphate | cytosol | - | ECOR31_cds_2851 | -
YUMP synthetase | Alpha-D-Ribose 5-phosphate + Uracil ⇌ H2O + Pseudouridine 5 phosphate | cytosol | - | ECOR31_cds_1325 or ECOR31_cds_2850 or (ECOR31_cds_1325 and ECOR31_cds_1524) or (ECOR31_cds_1621 and ECOR31_cds_2869) | -
Adenylosuccinate synthase | L-Aspartate + GTP + IMP → N6-(1,2-Dicarboxyethyl)-AMP + GDP + 2 H+ + Phosphate | cytosol | 6.3.4.4 | ECOR31_cds_4111 | -
GMP reductase | GMP + 2 H+ + NADPH → IMP + NADP+ + Ammonium | cytosol | 1.7.1.7 | ECOR31_cds_4533 | -
IMP dehydrogenase | H2O + IMP + NAD+ → H+ + NADH + Xanthosine 5'-phosphate | cytosol | 1.1.1.205 | ECOR31_cds_2909 | -
GMP synthase | ATP + Ammonium + Xanthosine 5'-phosphate → AMP + GMP + 2 H+ + Diphosphate | cytosol | 6.3.5.2 | ECOR31_cds_2908 | -
GMP synthase | ATP + L-Glutamine + H2O + Xanthosine 5'-phosphate → AMP + L-Glutamate + GMP + 2 H+ + Diphosphate | cytosol | 6.3.5.2 | ECOR31_cds_2908 | -

Genes: ECOR31_cds_0018, ECOR31_cds_4111, ECOR31_cds_4740, ECOR31_cds_3858, ECOR31_cds_3859, ECOR31_cds_3402, ECOR31_cds_3401, ECOR31_cds_1157, ECOR31_cds_0230, ECOR31_cds_0087, ECOR31_cds_2038, ECOR31_cds_3114, ECOR31_cds_2899, ECOR31_cds_0664, ECOR31_cds_1518, ECOR31_cds_4533, ECOR31_cds_2908, ECOR31_cds_2909, ECOR31_cds_1637, ECOR31_cds_3814, ECOR31_cds_4741, ECOR31_cds_2898, ECOR31_cds_3589, ECOR31_cds_2962, ECOR31_cds_2851, ECOR31_cds_1325, ECOR31_cds_2850, ECOR31_cds_1524, ECOR31_cds_1621, ECOR31_cds_2869

Subsystem: Purine and Pyrimidine Biosynthesis